Cola_base (Unsaif/metabolic_modelling_advancements): Riboflavin metabolism
Organism: an organism or community that the file does not name
3 reactions and 3 genes.
The model file names no subsystems; reactions are grouped by the subsystem or pathway that their identifiers have in BiGG, VMH, KEGG or MetaCyc, so a group may be only a fragment of its pathway.

- FMN + H2O → Phosphate + Riboflavin in the cytosol. ACP1 FMN (EC 3.1.3.2), encoded by WP_015267153.1.
- GTP + 3 H2O → Formate + 2 H+ + Diphosphate + 2 5 Diamino 6 hydroxy 4 5 phosphoribosylamino pyrimidine in the cytosol. GTP cyclohydrolase II, encoded by WP_041739938.1.
- H+ + H2O + 2 5 Diamino 6 hydroxy 4 5 phosphoribosylamino pyrimidine → 5-Amino-6-(5'-phosphoribosylamino)uracil + Ammonium in the cytosol. Diaminohydroxyphosphoribosylaminopyrimidine deaminase, encoded by WP_015264799.1.

Genes: WP_015267153.1, WP_015264799.1, WP_041739938.1